Fructose and mannose metabolism in Lachnoclostridium phytofermentans 2 (metagenomic species pangenome msp_0115c)
Subsystem of Gut microbiome atlas model msp_0115c, a genome-scale metabolic model of Lachnoclostridium phytofermentans 2 (metagenomic species pangenome msp_0115c). It holds 16 reactions.
The model file names no subsystems; reactions are grouped by the subsystem or pathway that their identifiers have in BiGG, VMH, KEGG or MetaCyc, so a group may be only a fragment of its pathway.

1. alpha-D-Glucose:NADP+ 1-oxidoreductase (rxn01310), EC 1.1.1.21
   NADPH + D-Glucose + H+ -> NADP + Sorbitol  (cytosol)

2. D-Glucitol:NAD+ 2-oxidoreductase (rxn00634), EC 1.1.1.14, 1.1.1.15
   NAD + Sorbitol <-> NADH + H+ + D-Fructose  (cytosol)

3. Protein-N(pai)-phosphohistidine:sugar N(pai)-phosphotransferase (rxn06348), EC 2.7.1.69
   H+ + D-Fructose + Protein N-pros-phosphohistidine -> D-fructose-1-phosphate + Protein histidine  (cytosol)

4. ATP:D-fructose-1-phosphate 6-phosphotransferase (rxn01492), EC 2.7.1.56
   ATP + D-fructose-1-phosphate -> ADP + D-fructose-1,6-bisphosphate  (cytosol)

5. D-Fructose 1-phosphate D-glyceraldehyde-3-phosphate-lyase (rxn01870), EC 4.1.2.13
   D-fructose-1-phosphate -> Glycerone-phosphate + D-Glyceraldehyde  (cytosol)

6. L-Fuculose-1-phosphate lactaldehyde-lyase (rxn01620), EC 4.1.2.17
   L-Fuculose1-phosphate <-> Glycerone-phosphate + L-Lactaldehyde  (cytosol)

7. ATP:D-glyceraldehyde 3-phosphotransferase (rxn00780), EC 2.7.1.28
   ATP + D-Glyceraldehyde -> ADP + Glyceraldehyde3-phosphate  (cytosol)

8. L-Rhamnose ketol-isomerase (rxn01761), EC 5.3.1.14
   L-Rhamnose <-> L-Rhamnulose  (cytosol)

9. ATP:L-rhamnulose 1-phosphotransferase (rxn02161), EC 2.7.1.5
   ATP + L-Rhamnulose <-> ADP + L-Rhamnulose 1-phosphate  (cytosol)

10. L-Fucose ketol-isomerase (rxn02263), EC 5.3.1.25
   L-Fucose <-> L-Fuculose  (cytosol)

11. ATP:L-fuculose 1-phosphotransferase (rxn02319), EC 2.7.1.51
   ATP + L-Fuculose -> ADP + L-Fuculose1-phosphate  (cytosol)

12. D-sorbitol-6-phosphate:NAD 2-oxidoreductase (rxn03886), EC 1.1.1.140
   NAD + Sorbitol 6-phosphate <-> NADH + H+ + D-fructose-6-phosphate  (cytosol)

13. Protein-N(pai)-phosphohistidine:sugar N(pai)-phosphotransferase (rxn06201), EC 2.7.1.69
   H+ + D-Mannose + Protein N-pros-phosphohistidine -> D-mannose-6-phosphate + Protein histidine  (cytosol)

14. D-Mannose 6-phosphate 1,6-phosphomutase (rxn01329), EC 5.4.2.8
   D-mannose-6-phosphate <-> D-Mannose1-phosphate  (cytosol)

15. GTP:alpha-D-mannose-1-phosphate guanylyltransferase (rxn00641), EC 2.7.7.13
   GTP + D-Mannose1-phosphate <-> PPi + GDP-mannose  (cytosol)

16. L-fucose:NAD+ 1-oxidoreductase (rxn14044), EC 1.1.1.122
   NAD + L-Fucose <-> NADH + H+ + L-Fucono-1,5-lactone  (cytosol)